Model Exported from COBRA Toolbox (hongzhonglu/yeast_GEM_multi_omics_analysis): Biosynthesis of unsaturated fatty acids
Organism: Saccharomyces cerevisiae S288C
11 reactions and 5 genes.

reaction | equation | compartment | EC | gene rule | PMID
peroxisomal acyl-CoA thioesterase | H2O + stearoyl-CoA → CoA + H+ + stearate | cytoplasm | - | TES1 [YJR019C] | -
enoyl-ACP reductase (butanoyl-ACP) | H+ + NADPH + trans-but-2-enoyl-ACP → NADP(+) + butanoyl-ACP | cytoplasm | - | ETR1 [YBR026C] | -
enoyl-ACP reductase (hexanoyl-ACP) | H+ + NADPH + trans-hex-2-enoyl-ACP → NADP(+) + hexanoyl-ACP | cytoplasm | - | ETR1 [YBR026C] | -
enoyl-ACP reductase (octanoyl-ACP) | H+ + NADPH + trans-oct-2-enoyl-ACP → NADP(+) + octanoyl-ACP | cytoplasm | - | ETR1 [YBR026C] | -
elongase II or III (3-oxoicosanoyl-CoA) | malonyl-CoA + H+ + stearoyl-CoA → CO2 + CoA + 3-oxoicosanoyl-CoA | cytoplasm | - | ELO2 [YCR034W] or ELO3 [YLR372W] | -
elongase II or III (3-oxodocosanoyl-CoA) | malonyl-CoA + H+ + icosanoyl-CoA → CO2 + CoA + 3-oxodocosanoyl-CoA | cytoplasm | - | ELO2 [YCR034W] or ELO3 [YLR372W] | -
elongase II or III (3-oxotetracosanoyl-CoA) | malonyl-CoA + H+ + docosanoyl-CoA → CO2 + CoA + 3-oxotetracosanoyl-CoA | cytoplasm | - | ELO2 [YCR034W] or ELO3 [YLR372W] | -
elongase III (3-oxohexacosanoyl-CoA) | malonyl-CoA + H+ + tetracosanoyl-CoA → CO2 + CoA + 3-oxohexacosanoyl-CoA | cytoplasm | - | ELO3 [YLR372W] | -
palmitoyl-CoA desaturase (n-C16:0CoA -> n-C16:1CoA), ER membrane | H+ + palmitoyl-CoA + oxygen + NADH → 2 H2O + palmitoleoyl-CoA(4-) + NAD | cytoplasm | - | OLE1 [YGL055W] | -
stearoyl-CoA desaturase (n-C18:0CoA -> n-C18:1CoA), ER membrane | H+ + stearoyl-CoA + oxygen + NADH → 2 H2O + NAD + oleoyl-CoA | cytoplasm | - | OLE1 [YGL055W] | -
palmitoyl-CoA hydrolase | H2O + trans-2,cis-9-octadecadienoyl-CoA → CoA + H+ + (9Z,12Z)-octadecadienoate | cytoplasm | - | - | -